# Cardiolipin Biosynthesis CL(8:0/10:0/11:0/a-15:0) (SMP0226165)

Organism: Homo sapiens
Category: Metabolite Pathway / Metabolic

## Summary
Cardiolipin (CL) is an important component of the inner mitochondrial membrane where it constitutes about 20% of the total lipid composition. It is essential for the optimal function of numerous enzymes that are involved in mitochondrial energy metabolism (Wikipedia). Cardiolipin biosynthesis occurs mainly in the mitochondria, but there also exists an alternative synthesis route for CDP-diacylglycerol that takes place in the endoplasmic reticulum. This second route may supplement this pathway. All membrane-localized enzymes are coloured dark green in the image. First, dihydroxyacetone phosphate (or glycerone phosphate) from glycolysis is used by the cytosolic enzyme glycerol-3-phosphate dehydrogenase [NAD(+)] to synthesize sn-glycerol 3-phosphate. Second, the mitochondrial outer membrane enzyme glycerol-3-phosphate acyltransferase esterifies an acyl-group to the sn-1 position of sn-glycerol 3-phosphate to form 1-acyl-sn-glycerol 3-phosphate (lysophosphatidic acid or LPA). Third, the enzyme 1-acyl-sn-glycerol-3-phosphate acyltransferase converts LPA into phosphatidic acid (PA or 1,2-diacyl-sn-glycerol 3-phosphate) by esterifying an acyl-group to the sn-2 position of the glycerol backbone. PA is then transferred to the inner mitochondrial membrane to continue cardiolipin synthesis. Fourth, magnesium-dependent phosphatidate cytidylyltransferase catalyzes the conversion of PA into CDP-diacylglycerol. Fifth, CDP-diacylglycerol--glycerol-3-phosphate 3-phosphatidyltransferase synthesizes phosphatidylglycerophosphate (PGP). Sixth, phosphatidylglycerophosphatase and protein-tyrosine phosphatase dephosphorylates PGP to form phosphatidylglycerol (PG). Last, cardiolipin synthase catalyzes the synthesis of cardiolipin by transferring a phosphatidyl group from a second CDP-diacylglycerol to PG. It requires a divalent metal cation cofactor.

## Reactions among these elements
1. Dihydroxyacetone phosphate + NADH => Glycerol 3-phosphate + NAD; enzyme: Glycerol-3-phosphate dehydrogenase [NAD(+)], cytoplasmic (GPD1)
2. Octanoyl-CoA + Glycerol 3-phosphate => Coenzyme A + LysoPA(8:0/0:0); enzyme: Glycerol-3-phosphate acyltransferase (GPAM)

## Proteins
Glycerol-3-phosphate dehydrogenase [NAD(+)], cytoplasmic (GPD1, P21695); 1-Acyl-sn-glycerol-3-phosphate acyltransferase epsilon (AGPAT5, Q9NUQ2); Phosphatidate cytidylyltransferase 2 (CDS2, O95674); CDP-diacylglycerol--glycerol-3-phosphate 3-phosphatidyltransferase, mitochondrial (PGS1, Q32NB8); Phosphatidylglycerophosphatase and protein-tyrosine phosphatase 1 (PTPMT1, Q8WUK0); Cardiolipin synthase (CRLS1, Q9UJA2); Glycerol-3-phosphate acyltransferase

## Genes in the diagram
GPAM

## Metabolites
Coenzyme A; Cytidine monophosphate; Cytidine triphosphate; Decanoyl-CoA; Dihydroxyacetone phosphate; Glycerol 3-phosphate; Hydrogen Ion; LysoPA(8:0/0:0); NAD; NADH; Octanoyl-CoA; PA(8:0/10:0); PG(16:0/16:0); Phosphate; Pyrophosphate; Water

## References
PMID 16678169, PMID 21173190, PMID 22409430, PMID 16460752, PMID 24549054, PMID 7772607, PMID 14702039, PMID 17974005